A KEGG organism pathway
Organism: Enterobacter ludwigii EN-119 (Prokaryotes > Bacteria > Enterobacteria > Enterobacter)
Derived from the reference map by orthology, which does not show that the pathway is active here.

Reaction sequence 1
Step 1: Phosphoenolpyruvate + D-Erythrose 4-phosphate => 2-Dehydro-3-deoxy-D-arabino-heptonate 7-phosphate. Phosphoenolpyruvate + D-Erythrose 4-phosphate + H2O <=> 2-Dehydro-3-deoxy-D-arabino-heptonate 7-phosphate + Orthophosphate (R01826, EC 2.5.1.54). Catalysed by 3-deoxy-7-phosphoheptulonate synthase: BH714_02630, BH714_05505, BH714_22850.
Step 2: 2-Dehydro-3-deoxy-D-arabino-heptonate 7-phosphate => 3-Dehydroquinate. 2-Dehydro-3-deoxy-D-arabino-heptonate 7-phosphate <=> 3-Dehydroquinate + Orthophosphate (R03083, EC 4.2.3.4). Catalysed by 3-dehydroquinate synthase: BH714_13685.
Step 3: 3-Dehydroquinate <=> 3-Dehydroshikimate. 3-Dehydroquinate <=> 3-Dehydroshikimate + H2O (R03084, EC 4.2.1.10). Catalysed by 3-dehydroquinate dehydratase II: BH714_19505.
Step 4: 3-Dehydroshikimate <=> Shikimate. Shikimate + NADP+ <=> 3-Dehydroshikimate + NADPH + H+ (R02413, EC 1.1.1.25). Catalysed by shikimate dehydrogenase: BH714_13230.
Step 5: Shikimate => Shikimate 3-phosphate. ATP + Shikimate <=> ADP + Shikimate 3-phosphate (R02412, EC 2.7.1.71). Catalysed by shikimate kinase: BH714_00600, BH714_13690.
Step 6: Shikimate 3-phosphate <=> 5-O-(1-Carboxyvinyl)-3-phosphoshikimate. Phosphoenolpyruvate + Shikimate 3-phosphate <=> Orthophosphate + 5-O-(1-Carboxyvinyl)-3-phosphoshikimate (R03460, EC 2.5.1.19). Catalysed by 3-phosphoshikimate 1-carboxyvinyltransferase: BH714_03555.
Step 7: 5-O-(1-Carboxyvinyl)-3-phosphoshikimate => Chorismate. 5-O-(1-Carboxyvinyl)-3-phosphoshikimate <=> Chorismate + Orthophosphate (R01714, EC 4.2.3.5). Catalysed by chorismate synthase: BH714_12080.

Reaction sequence 2
Step 1: Chorismate => Anthranilate. Chorismate + Ammonia <=> Anthranilate + Pyruvate + H2O (R00985, EC 4.1.3.27). Catalysed by anthranilate synthase component I: BH714_08415; anthranilate synthase/phosphoribosyltransferase: BH714_08420. Alternatively: Chorismate + L-Glutamine <=> Anthranilate + Pyruvate + L-Glutamate (R00986, EC 4.1.3.27). Catalysed by anthranilate synthase component I: BH714_08415; anthranilate synthase/phosphoribosyltransferase: BH714_08420.
Step 2: Anthranilate <=> N-(5-Phospho-D-ribosyl)anthranilate. N-(5-Phospho-D-ribosyl)anthranilate + Diphosphate <=> Anthranilate + 5-Phospho-alpha-D-ribose 1-diphosphate (R01073, EC 2.4.2.18). Catalysed by anthranilate synthase/phosphoribosyltransferase: BH714_08420.
Step 3: N-(5-Phospho-D-ribosyl)anthranilate <=> 1-(2-Carboxyphenylamino)-1-deoxy-D-ribulose 5-phosphate (R03509, EC 5.3.1.24). Catalysed by indole-3-glycerol phosphate synthase / phosphoribosylanthranilate isomerase: BH714_08425.
Step 4: 1-(2-Carboxyphenylamino)-1-deoxy-D-ribulose 5-phosphate <=> Indoleglycerol phosphate. 1-(2-Carboxyphenylamino)-1-deoxy-D-ribulose 5-phosphate <=> Indoleglycerol phosphate + CO2 + H2O (R03508, EC 4.1.1.48). Catalysed by indole-3-glycerol phosphate synthase / phosphoribosylanthranilate isomerase: BH714_08425.
Step 5: Indoleglycerol phosphate <=> L-Tryptophan. L-Serine + Indoleglycerol phosphate <=> L-Tryptophan + D-Glyceraldehyde 3-phosphate + H2O (R02722, EC 4.2.1.20). Catalysed by tryptophan synthase alpha chain: BH714_08435; tryptophan synthase beta chain: BH714_08430.

Reaction sequence 3
Step 1: Chorismate <=> Prephenate (R01715, EC 5.4.99.5). Catalysed by chorismate mutase: BH714_01770; chorismate mutase / prephenate dehydratase: BH714_22865; chorismate mutase / prephenate dehydrogenase: tyrA (BH714_22855).
Step 2: Prephenate => Phenylpyruvate. Prephenate <=> Phenylpyruvate + H2O + CO2 (R01373, EC 4.2.1.51). Catalysed by chorismate mutase / prephenate dehydratase: BH714_22865.
Step 3: Phenylpyruvate <=> L-Phenylalanine. L-Phenylalanine + 2-Oxoglutarate <=> Phenylpyruvate + L-Glutamate (R00694, EC 2.6.1.1, 2.6.1.57, 2.6.1.9). Catalysed by aspartate aminotransferase: BH714_03650; histidinol-phosphate aminotransferase: BH714_10795; aromatic-amino-acid transaminase: BH714_19120.

Reaction sequence 4
Step 1: Chorismate <=> Prephenate. Reaction R01715 (BH714_01770, BH714_22865, tyrA), as in step 1 of reaction sequence 3.
Step 2: Prephenate <=> 3-(4-Hydroxyphenyl)pyruvate. Prephenate + NAD+ <=> 3-(4-Hydroxyphenyl)pyruvate + CO2 + NADH + H+ (R01728, EC 1.3.1.12). Catalysed by chorismate mutase / prephenate dehydrogenase: tyrA.
Step 3: 3-(4-Hydroxyphenyl)pyruvate <=> L-Tyrosine. L-Tyrosine + 2-Oxoglutarate <=> 3-(4-Hydroxyphenyl)pyruvate + L-Glutamate (R00734, EC 2.6.1.1, 2.6.1.57, 2.6.1.9). Catalysed by aspartate aminotransferase: BH714_03650; histidinol-phosphate aminotransferase: BH714_10795; aromatic-amino-acid transaminase: BH714_19120.

Further reactions
- Prephenate => L-Arogenate. Oxaloacetate + L-Arogenate <=> L-Aspartate + Prephenate (R01731, EC 2.6.1.57). Catalysed by aromatic-amino-acid transaminase: BH714_19120.
- L-Arogenate => L-Phenylalanine. L-Arogenate <=> L-Phenylalanine + H2O + CO2 (R00691, EC 4.2.1.51). Catalysed by chorismate mutase / prephenate dehydratase: BH714_22865.
- Shikimate <=> 3-Dehydroshikimate. Shikimate + PQQ <=> 3-Dehydroshikimate + PQQH2 (R02415, EC 1.1.5.8). Catalysed by quinate dehydrogenase (quinone): BH714_06860.
- Indoleglycerol phosphate <=> Indole. Indoleglycerol phosphate <=> Indole + D-Glyceraldehyde 3-phosphate (R02340, EC 4.2.1.20). Catalysed by tryptophan synthase alpha chain: BH714_08435; tryptophan synthase beta chain: BH714_08430.
- Indole => L-Tryptophan. L-Serine + Indole <=> L-Tryptophan + H2O (R00674, EC 4.2.1.20). Catalysed by tryptophan synthase alpha chain: BH714_08435; tryptophan synthase beta chain: BH714_08430.
- Quinate <=> 3-Dehydroquinate. Quinate + PQQ <=> PQQH2 + 3-Dehydroquinate (R01873, EC 1.1.5.8). Catalysed by quinate dehydrogenase (quinone): BH714_06860.

This pathway is Phenylalanine, tyrosine and tryptophan biosynthesis - Enterobacter ludwigii EN-119.
KEGG pathway elg00400
Class: Metabolism > Amino acid metabolism

Modules complete in this genome
- Shikimate pathway, phosphoenolpyruvate + erythrose-4P => chorismate (M00022)
- Tryptophan biosynthesis, chorismate => tryptophan (M00023)
- Phenylalanine biosynthesis, chorismate => phenylpyruvate => phenylalanine (M00024)
- Tyrosine biosynthesis, chorismate => HPP => tyrosine (M00025)
